One subsystem of Path2Models BMID000000142681, a genome-scale metabolic model of Escherichia coli (strain ATCC 33849 / DSM 4235 / NCIB 12045 / K12 / DH1): 4 reactions and 3 genes.
The model assigns no subsystems; reactions are grouped by the KEGG pathway of their KEGG reaction, so a group may be only a fragment of its pathway. Arrows are two-way because the pipeline did not curate directions.

1. Digalactosylceramide galactohydrolase, EC 3.2.1.22
   H2O + lactosyl-N-acylsphingosine <=> D-galactosyl-N-acylsphingosine + D-galactopyranose  (intracellular)
   Genes: ECDH1ME8569_3978

2. Sulfatide sulfohydrolase, EC 3.1.6.1, 3.1.6.8
   2 H(+) + D-galactosyl-N-acylsphingosine + sulfate <=> galactosylceramide sulfate + H2O  (intracellular)
   Genes: ECDH1ME8569_3680

3. R06099, EC 3.2.1.23
   H2O + lactosyl-N-acylsphingosine <=> beta-D-glucosyl-(1<->1)-ceramide + D-galactopyranose  (intracellular)
   Genes: ECDH1ME8569_0331

4. UDP-galactose:beta-D-glucosyl-(1<->1)-ceramide beta-1,4-galactosyltransferase, EC 2.4.1.274, 2.4.1.275
   H(+) + UDP + lactosyl-N-acylsphingosine <=> beta-D-glucosyl-(1<->1)-ceramide + UDP-alpha-D-galactose  (intracellular)
   Genes: ECDH1ME8569_0331

Genes: ECDH1ME8569_3978, ECDH1ME8569_0331, ECDH1ME8569_3680

Subsystem: Sphingolipid metabolism